Histidine metabolism in Sutterella parvirubra YIT 11816
Subsystem of AGORA 1.03 Sutterella parvirubra YIT 11816, a genome-scale metabolic model of Sutterella parvirubra YIT 11816. It holds 4 reactions and 4 genes.

1. formimidoylglutamase (FGLU), EC 3.5.3.8
   N-Formimidoyl-L-glutamate + H2O + H+ -> Formamide + L-glutamate(1-)  (cytosol)
   Genes: g.27712.CDS.1759

2. Histidinol-phosphate aminotransferase (EC 2.6.1.9) (HSTPTr)
   2-Oxoglutarate + L-Histidinol phosphate <-> L-glutamate(1-) + 3-(Imidazol-4-yl)-2-oxopropyl phosphate  (cytosol)
   Genes: g.27712.CDS.152 and unknown gene

3. Histidase (HISD)
   L-histidine -> Ammonium + Urocanate  (cytosol)
   Genes: g.27712.CDS.892

4. Imidazole Acetaldeyde Dehydrogenase (IMACTD), EC 1.2.1.3
   H2O + imidazole-4-acetaldehyde + NAD+ -> 2 H+ + imidazol-4-ylacetate + NADH  (cytosol)
   Genes: g.27712.CDS.1367

Genes: g.27712.CDS.1759, g.27712.CDS.892, g.27712.CDS.152, g.27712.CDS.1367